# Cardiolipin Biosynthesis CL(12:0/i-13:0/i-19:0/20:0) (SMP0193488)

Organism: Homo sapiens
Category: Metabolite Pathway / Metabolic

## Summary
Cardiolipin (CL) is an important component of the inner mitochondrial membrane where it constitutes about 20% of the total lipid composition. It is essential for the optimal function of numerous enzymes that are involved in mitochondrial energy metabolism (Wikipedia). Cardiolipin biosynthesis occurs mainly in the mitochondria, but there also exists an alternative synthesis route for CDP-diacylglycerol that takes place in the endoplasmic reticulum. This second route may supplement this pathway. All membrane-localized enzymes are coloured dark green in the image. First, dihydroxyacetone phosphate (or glycerone phosphate) from glycolysis is used by the cytosolic enzyme glycerol-3-phosphate dehydrogenase [NAD(+)] to synthesize sn-glycerol 3-phosphate. Second, the mitochondrial outer membrane enzyme glycerol-3-phosphate acyltransferase esterifies an acyl-group to the sn-1 position of sn-glycerol 3-phosphate to form 1-acyl-sn-glycerol 3-phosphate (lysophosphatidic acid or LPA). Third, the enzyme 1-acyl-sn-glycerol-3-phosphate acyltransferase converts LPA into phosphatidic acid (PA or 1,2-diacyl-sn-glycerol 3-phosphate) by esterifying an acyl-group to the sn-2 position of the glycerol backbone. PA is then transferred to the inner mitochondrial membrane to continue cardiolipin synthesis. Fourth, magnesium-dependent phosphatidate cytidylyltransferase catalyzes the conversion of PA into CDP-diacylglycerol. Fifth, CDP-diacylglycerol--glycerol-3-phosphate 3-phosphatidyltransferase synthesizes phosphatidylglycerophosphate (PGP). Sixth, phosphatidylglycerophosphatase and protein-tyrosine phosphatase dephosphorylates PGP to form phosphatidylglycerol (PG). Last, cardiolipin synthase catalyzes the synthesis of cardiolipin by transferring a phosphatidyl group from a second CDP-diacylglycerol to PG. It requires a divalent metal cation cofactor.

## References
PMID 16678169, PMID 21173190, PMID 22409430, PMID 16460752, PMID 24549054, PMID 7772607, PMID 14702039, PMID 17974005